SRR9275558.asm1 (Gibbons-Lab/2021_microbiome_course_data): Glutamate metabolism
Organism: an organism or community that the file does not name
7 reactions and 13 genes.
The model file names no subsystems; reactions are grouped by the subsystem or pathway that their identifiers have in BiGG, VMH, KEGG or MetaCyc, so a group may be only a fragment of its pathway.

1. UDP N acetylglucosamine diphosphorylase, EC 2.7.7.23
   N-Acetyl-D-glucosamine 1-phosphate + H+ + UTP <=> Diphosphate + UDP-N-acetyl-D-galactosamine  (cytosol)
   Genes: k141_33_114

2. Glutamine synthetase, EC 6.3.1.2
   ATP + L-Glutamate + Ammonium => ADP + L-Glutamine + H+ + Phosphate  (cytosol)
   Genes: k141_33_6 or k141_4_12

3. Glutaminase, EC 1.4.1.13, 1.4.7.1, 3.5.1.2, 3.5.1.38, 4.3.3.6, 6.3.4.2, 6.3.5.2, 6.3.5.4, 6.3.5.5
   L-Glutamine + H2O => L-Glutamate + Ammonium  (cytosol)
   Genes: k141_33_127 or k141_38_118 or k141_38_119 or k141_5_30 or (k141_39_100 and k141_39_99)

4. Glutamate dehydrogenase  NAD, EC 1.4.1.2, 1.4.1.3, 1.4.1.4
   L-Glutamate + H2O + NAD+ <=> 2-Oxoglutarate + H+ + NADH + Ammonium  (cytosol)
   Genes: k141_27_19

5. Glutamate dehydrogenase (NADP), EC 1.4.1.13, 1.4.1.3, 1.4.1.4
   L-Glutamate + H2O + NADP+ <=> 2-Oxoglutarate + H+ + NADPH + Ammonium  (cytosol)
   Genes: k141_27_19 or (k141_34_12 and k141_5_31)

6. Glutamate synthase  NADH2, EC 1.4.1.14
   2-Oxoglutarate + L-Glutamine + H+ + NADH => 2 L-Glutamate + NAD+  (cytosol)
   Genes: k141_5_30 or k141_5_31 or k141_9_55 or (k141_5_30 and k141_5_31)

7. Glutamate synthase (NADPH), EC 1.4.1.13
   2-Oxoglutarate + L-Glutamine + H+ + NADPH => 2 L-Glutamate + NADP+  (cytosol)
   Genes: k141_5_30 or k141_5_31 or k141_9_55 or (k141_34_12 and k141_5_31) or (k141_5_30 and k141_5_31)

Genes: k141_33_6, k141_4_12, k141_27_19, k141_34_12, k141_5_31, k141_33_127, k141_38_118, k141_38_119, k141_5_30, k141_39_100, k141_39_99, k141_9_55, k141_33_114